KBase model GCF_000969765.1: Propanoate metabolism
Organism: Mycoplasmopsis synoviae ATCC 25204
5 reactions and 2 genes.
The model file names no subsystems; reactions are grouped by the subsystem or pathway that their identifiers have in BiGG, VMH, KEGG or MetaCyc, so a group may be only a fragment of its pathway.

1. ATP:propanoate phosphotransferase, EC 2.7.2.1, 2.7.2.15
   ATP + Propionate <=> ADP + Propionyl phosphate  (cytosol)
   Genes: VY93_RS03550
   KEGG R01353

2. propanoyl-CoA:phosphate propanoyltransferase, EC 2.3.1.-, 2.3.1.222, 2.3.1.8
   Phosphate + Propionyl-CoA <=> CoA + Propionyl phosphate  (cytosol)
   Genes: VY93_RS03555
   KEGG R00921

3. Propane-1,2-diol:NAD+ oxidoreductase, EC 1.1.1.77
   NADH + H+ + L-Lactaldehyde => NAD + 1,2-Propanediol  (cytosol)
   KEGG R02257

4. Propane-1,2-diol hydro-lyase, EC 4.2.1.28
   1,2-Propanediol => H2O + Propanal  (cytosol)
   KEGG R02376

5. propanoyl-CoA:formate C-propanoyltransferase, EC 2.3.1.-, 2.3.1.54
   CoA + 2-Oxobutyrate => Formate + Propionyl-CoA  (cytosol)
   KEGG R06987

Genes: VY93_RS03555, VY93_RS03550